Pathway: One carbon pool by folate - Mannheimia pernigra ZY170218
KEGG pathway mann00670
Organism: Mannheimia pernigra ZY170218 (Prokaryotes > Bacteria > other Gammaproteobacteria > Mannheimia)
The steps and any description are KEGG's general ones. This genome's genes are matched to them by orthology.
Only part of this genome's gene assignments is listed here.
Class: Metabolism > Metabolism of cofactors and vitamins

C1-unit interconversion, prokaryotes (module M00140, partly present):
Step 1: Tetrahydrofolate <=> 5,10-Methylenetetrahydrofolate. 5,10-Methylenetetrahydrofolate + Glycine + H2O <=> Tetrahydrofolate + L-Serine (R00945, EC 2.1.2.1). Catalysed by glycine hydroxymethyltransferase: GM695_04685.
Step 2: 5,10-Methylenetetrahydrofolate <=> 5,10-Methenyltetrahydrofolate. 5,10-Methylenetetrahydrofolate + NADP+ <=> 5,10-Methenyltetrahydrofolate + NADPH (R01220, EC 1.5.1.5). Catalysed by methylenetetrahydrofolate dehydrogenase (NADP+) / methenyltetrahydrofolate cyclohydrolase: folD (GM695_09490).
Step 3: 5,10-Methenyltetrahydrofolate <=> 10-Formyltetrahydrofolate. 5,10-Methenyltetrahydrofolate + H2O <=> 10-Formyltetrahydrofolate + H+ (R01655, EC 3.5.4.9). Catalysed by methylenetetrahydrofolate dehydrogenase (NADP+) / methenyltetrahydrofolate cyclohydrolase: folD.
Step 4: 10-Formyltetrahydrofolate <=> Tetrahydrofolate. Reaction R00943.

Methionine degradation (module M00035, partly present):
Step 1: L-Methionine => S-Adenosyl-L-methionine. Orthophosphate + Diphosphate + S-Adenosyl-L-methionine <=> ATP + L-Methionine + H2O (R00177, EC 2.5.1.6). Catalysed by S-adenosylmethionine synthetase: metK (GM695_04200).
Step 2: S-Adenosyl-L-methionine => S-Adenosyl-L-homocysteine. S-Adenosyl-L-methionine + DNA cytosine <=> S-Adenosyl-L-homocysteine + 5-Methylcytosine in DNA (R04858, EC 2.1.1.37). Catalysed by DNA (cytosine-5)-methyltransferase 1: dcm (GM695_02395), dcm (GM695_06320).
Step 3: S-Adenosyl-L-homocysteine => L-Homocysteine. S-Adenosyl-L-homocysteine + H2O <=> Adenosine + L-Homocysteine (R00192, EC 3.13.2.1). Catalysed by adenosylhomocysteinase: GM695_04620.
Step 4: L-Serine + L-Homocysteine => L-Cystathionine. Reaction R01290.

Further reactions:
5,10-Methylenetetrahydrofolate <=> Dihydrofolate. dUMP + 5,10-Methylenetetrahydrofolate <=> Dihydrofolate + dTMP (R02101, EC 2.1.1.45). Catalysed by thymidylate synthase: GM695_00275.
Dihydrofolate <=> Tetrahydrofolate. Tetrahydrofolate + NAD+ <=> Dihydrofolate + NADH + H+ (R00936, EC 1.5.1.3). Catalysed by dihydrofolate reductase: GM695_06010.
Dihydrofolate <=> Tetrahydrofolate. Tetrahydrofolate + NADP+ <=> Dihydrofolate + NADPH + H+ (R00939, EC 1.5.1.3). Catalysed by dihydrofolate reductase: GM695_06010.
5,10-Methylenetetrahydrofolate => 5-Methyltetrahydrofolate. 5-Methyltetrahydrofolate + NAD+ <=> 5,10-Methylenetetrahydrofolate + NADH + H+ (R07168, EC 1.5.1.54). Catalysed by methylenetetrahydrofolate reductase (NADH): metF (GM695_10505).
Folinic acid => 5,10-Methenyltetrahydrofolate. ATP + Folinic acid + H+ <=> ADP + Orthophosphate + 5,10-Methenyltetrahydrofolate (R02301, EC 6.3.3.2). Catalysed by 5-formyltetrahydrofolate cyclo-ligase: GM695_00180.
5,10-Methenyltetrahydrofolate => Tetrahydrofolate. 5'-Phosphoribosylglycinamide + 5,10-Methenyltetrahydrofolate + H2O <=> 5'-Phosphoribosyl-N-formylglycinamide + Tetrahydrofolate (R04326, EC 2.1.2.2). Catalysed by phosphoribosylglycinamide formyltransferase 1: purN (GM695_04995).
10-Formyltetrahydrofolate => Tetrahydrofolate. 10-Formyltetrahydrofolate + H2O <=> Formate + Tetrahydrofolate (R00944, EC 3.5.1.10). Catalysed by formyltetrahydrofolate deformylase: purU (GM695_06815).
10-Formyltetrahydrofolate <=> Tetrahydrofolate. 10-Formyltetrahydrofolate + 5'-Phosphoribosylglycinamide <=> Tetrahydrofolate + 5'-Phosphoribosyl-N-formylglycinamide (R04325, EC 2.1.2.2). Catalysed by phosphoribosylglycinamide formyltransferase 1: purN.
10-Formyltetrahydrofolate <=> Tetrahydrofolate. 10-Formyltetrahydrofolate + 1-(5'-Phosphoribosyl)-5-amino-4-imidazolecarboxamide <=> Tetrahydrofolate + 1-(5'-Phosphoribosyl)-5-formamido-4-imidazolecarboxamide (R04560, EC 2.1.2.3). Catalysed by phosphoribosylaminoimidazolecarboxamide formyltransferase / IMP cyclohydrolase: purH (GM695_09460).
Folate => Tetrahydrofolate. Tetrahydrofolate + 2 NAD+ <=> Folate + 2 NADH + 2 H+ (R00937, EC 1.5.1.3). Catalysed by dihydrofolate reductase: GM695_06010.
Folate => Tetrahydrofolate. Tetrahydrofolate + 2 NADP+ <=> Folate + 2 NADPH + 2 H+ (R00940, EC 1.5.1.3). Catalysed by dihydrofolate reductase: GM695_06010.
Folate <=> Dihydrofolate. Dihydrofolate + NAD+ <=> Folate + NADH + H+ (R02235, EC 1.5.1.3). Catalysed by dihydrofolate reductase: GM695_06010.
Folate <=> Dihydrofolate. Dihydrofolate + NADP+ <=> Folate + NADPH + H+ (R02236, EC 1.5.1.3). Catalysed by dihydrofolate reductase: GM695_06010.

Other genes on the map:
lpdA (GM695_09835): dihydrolipoyl dehydrogenase [K00382; EC 1.8.1.4]

Modules complete in this genome:
Tetrahydrofolate biosynthesis, GTP => THF (M00126)
